Model Exported from COBRA Toolbox (emilpaulitz/PCM): glycerophospholipid metabolism
Organism: an organism or community that the file does not name
8 reactions and 9 genes.

1. phospholipase D, EC 3.1.4.4
   H2O, water [cytosol] + [GP0101] PC(18:1(9Z)_18:2(9Z,12Z)) [outerChloroplastEnvelopeMembrane] => Choline [cytosol] + H+, proton [cytosol] + [GP1001] PA(18:1(9Z)_18:2(9Z,12Z)) [outerChloroplastEnvelopeMembrane]

2. phosphatidylcholine 1-acylhydrolase, EC 3.1.1.32
   H2O, water + Phosphatidylcholine => Fatty acid + 2-Acyl-sn-glycero-3-phosphocholine  (chloroplast)
   Genes: LOC117864663
   Note: Evidence and GPR from Uniprot or BRENDA

3. phosphatidylethanolamine 1-acylhydrolase, EC 3.1.1.32
   H2O, water + Phosphatidylethanolamine => Fatty acid + 2-Acyl-sn-glycero-3-phosphoethanolamine  (chloroplast)
   Genes: LOC117864663
   Note: Evidence and GPR from Uniprot or BRENDA

4. 3-sn-phosphatidyl-L-serine sn-1 acylhydrolase, EC 3.1.1.111, 3.1.1.32
   H2O, water + Phosphatidylserine => Fatty acid + 2-Acyl-sn-glycero-3-phosphoserine  (chloroplast)
   Genes: LOC117864663
   Note: Evidence and GPR from Uniprot or BRENDA

5. sn-Glycerol-3-phosphate:NAD+ 2-oxidoreductase, EC 1.1.1.8
   NADH + H+, proton + Dihydroxyacetone phosphate => NAD+ + sn-Glycerol 3-phosphate  (chloroplast)
   Genes: LOC117843258 or lcl_NC_048264.1_prot_XP_034579721.1_993

6. acyl-CoA:sn-glycerol-3-phosphate 1-O-acyltransferase, EC 2.3.1.15
   sn-Glycerol 3-phosphate + Acyl-CoA <=> CoA + 2 H+, proton + 1-Acyl-sn-glycerol 3-phosphate  (chloroplast)
   Genes: LOC117837510

7. ATP:ethanolamine O-phosphotransferase, EC 2.7.1.82
   Adenosine 5-triphosphate + H+, proton + Ethanolamine => Adenosine 5-diphosphate + Ethanolamine phosphate  (chloroplast)
   Genes: Potri.002G063700 or Potri.005G197500 or Potri.003G193000 or Potri.001G032000 or Potri.006G120700
   Note: Evidence and GPR from Uniprot or BRENDA

8. sn-glycerol-3-phosphate:NADP+ 2-oxidoreductase, EC 1.1.1.94
   NADP+ + sn-Glycerol 3-phosphate => NADPH + H+, proton + Dihydroxyacetone phosphate  (chloroplast)
   Genes: lcl_NC_048264.1_prot_XP_034579721.1_993
   Note: Evidence and GPR from Uniprot or BRENDA

Genes: LOC117843258, lcl_NC_048264.1_prot_XP_034579721.1_993, LOC117837510, LOC117864663, Potri.002G063700, Potri.005G197500, Potri.003G193000, Potri.001G032000, Potri.006G120700